Lysine degradation in an organism or community that the file does not name
Subsystem of Aliivibrio_sp_A37_bc81_testmultiplegenomes (TheMEMOLab/SalmonMicrobialGenomeAtlas_SMGA), a genome-scale metabolic model of an organism or community that the file does not name. It holds 8 reactions and 7 genes.
The model file names no subsystems; reactions are grouped by the subsystem or pathway that their identifiers have in BiGG, VMH, KEGG or MetaCyc, so a group may be only a fragment of its pathway.

- O2 + NADPH + L-Lysine => H2O + NADP+ + N6-Hydroxy-L-lysine in the cytosol. L lysine NADPH oxygen oxidoreductase 6 hydroxylating (EC 1.14.13.59), encoded by Aliivibrio_sp._A37_bc81__testmultiplegenomes.RAST.CDS.3955 or Aliivibrio_sp._A37_bc81__testmultiplegenomes.RAST.CDS.3955.
- Acetyl-CoA + N6-Hydroxy-L-lysine => CoA + N6-Acetyl-N6-hydroxylysine in the cytosol. Acetyl CoA N6 hydroxy L lysine 6 acetyltransferase (EC 2.3.1.102), encoded by Aliivibrio_sp._A37_bc81__testmultiplegenomes.RAST.CDS.3953 or Aliivibrio_sp._A37_bc81__testmultiplegenomes.RAST.CDS.3953.
- ATP + Citrate + N6-Acetyl-N6-hydroxylysine <=> 2 H+ + Diphosphate + AMP + 2-[2-({(1S)-5-[acetyl(hydroxy)amino]-1-carboxylatopentyl}amino)-2-oxoethyl]-2-hydroxysuccinate in the cytosol. citrate N6 acetyl N6 hydroxy L lysine ligase AMP forming (EC 6.3.2.38), encoded by Aliivibrio_sp._A37_bc81__testmultiplegenomes.RAST.CDS.3952.
- ATP + N6-Acetyl-N6-hydroxylysine + 2-[2-({(1S)-5-[acetyl(hydroxy)amino]-1-carboxylatopentyl}amino)-2-oxoethyl]-2-hydroxysuccinate <=> 2 H+ + Diphosphate + AMP + Aerobactin in the cytosol. N2 citryl N6 acetyl N6 hydroxy L lysine N6 acetyl N6 hydroxy L lysine ligase AMP forming (EC 6.3.2.39), encoded by Aliivibrio_sp._A37_bc81__testmultiplegenomes.RAST.CDS.3954.
- L-Lysine <=> (3S)-3,6-Diaminohexanoate in the cytosol. L Lysine 2 3 aminomutase (EC 5.4.3.2), encoded by Aliivibrio_sp._A37_bc81__testmultiplegenomes.RAST.CDS.1823.
- H+ + L-Lysine => CO2 + 1,5-Diaminopentane in the cytosol. L lysine carboxy lyase cadaverine forming (EC 4.1.1.18), encoded by Aliivibrio_sp._A37_bc81__testmultiplegenomes.RAST.CDS.1536.
- H+ + NADH + Crotonoyl-CoA => NAD+ + Butanoyl-CoA in the cytosol. Butanoyl CoA acceptor 2 3 oxidoreductase (EC 1.3.1.44, 1.3.8.1), encoded by Aliivibrio_sp._A37_bc81__testmultiplegenomes.RAST.CDS.287.
- 6-Amino-2-oxohexanoate => H2O + H+ + Delta1-Piperideine-2-carboxylate in the cytosol. R04175, encoded by unknown gene.

Genes: Aliivibrio_sp._A37_bc81__testmultiplegenomes.RAST.CDS.3955, Aliivibrio_sp._A37_bc81__testmultiplegenomes.RAST.CDS.1823, Aliivibrio_sp._A37_bc81__testmultiplegenomes.RAST.CDS.1536, Aliivibrio_sp._A37_bc81__testmultiplegenomes.RAST.CDS.287, Aliivibrio_sp._A37_bc81__testmultiplegenomes.RAST.CDS.3953, Aliivibrio_sp._A37_bc81__testmultiplegenomes.RAST.CDS.3952, Aliivibrio_sp._A37_bc81__testmultiplegenomes.RAST.CDS.3954